EMBL GEMs Ethanoligenens harbinense YUAN 3: Lipopolysaccharide Biosynthesis / Recycling
Organism: Ethanoligenens harbinense YUAN 3
4 reactions.
The model file names no subsystems; reactions are grouped by the subsystem or pathway that their identifiers have in BiGG, VMH, KEGG or MetaCyc, so a group may be only a fragment of its pathway.

1. Galactosyltransferase LPS O antigen biosynthesis
   Undecaprenyl phosphate + UDPgalactose → UMP + Undecaprenyl-diphosphate-galactose  (cytosol)

2. Rhamnosyl transferase LPS O antigen biosynthesis
   DTDP-L-rhamnose + Undecaprenyl-diphosphate-galactose → DTDP + H+ + Undecaprenyl-diphosphate-galactose-rhamnose  (cytosol)

3. Mannosyl transferase LPS O antigen biosynthesis
   GDP-D-mannose + Undecaprenyl-diphosphate-galactose-rhamnose → GDP + H+ + Undecaprenyl-diphosphate-galactose-rhamnose-mannose  (cytosol)

4. Abequosyl transferase LPS O antigen biosynthesis
   Undecaprenyl-diphosphate-galactose-rhamnose-mannose + CDP-abequose → CDP + H+ + Undecaprenyl diphosphate galactose-rhamnose-mannose-abequose  (cytosol)